One subsystem of Lactobacillus rhamnosus strain Lrh30 (Tjmoutinho/Lactobacillus), a genome-scale metabolic model of Lacticaseibacillus rhamnosus: 3 reactions and 4 genes.
The model file names no subsystems; reactions are grouped by the subsystem or pathway that their identifiers have in BiGG, VMH, KEGG or MetaCyc, so a group may be only a fragment of its pathway.

- D-Mucic acid → H2O + 5-Dehydro-4-deoxy-D-glucarate in the cytosol. galactarate hydro-lyase (5-dehydro-4-deoxy-D-glucarate-forming) (EC 4.2.1.42), encoded by 47715_._156_._peg_._1811.
- H2O + L-Ascorbate 6-phosphate → 3-keto-L-gulonate-6-phosphate in the cytosol. L-ascorbate 6-phosphate lactonase (EC 3.1.1.-), encoded by 47715_._156_._peg_._1362 or 47715_._156_._peg_._317.
- Phosphate + H+ + GDP-L-galactose ⇌ GDP + L-Galactose 1-phosphate in the cytosol. rxn07493 (EC 2.7.7.-, 2.7.7.69), encoded by 47715_._156_._peg_._2831.

Genes: 47715_._156_._peg_._1811, 47715_._156_._peg_._1362, 47715_._156_._peg_._317, 47715_._156_._peg_._2831

Subsystem: Ascorbate and aldarate metabolism